Cardiolipin Biosynthesis CL(16:1(9Z)/14:0/20:4(5Z,8Z,11Z,14Z)/20:4(5Z,8Z,11Z,14Z)) (SMP0209473)

Organism: Homo sapiens
Category: Metabolite Pathway / Metabolic

Description
Cardiolipin (CL) is an important component of the inner mitochondrial membrane where it constitutes about 20% of the total lipid composition. It is essential for the optimal function of numerous enzymes that are involved in mitochondrial energy metabolism (Wikipedia). Cardiolipin biosynthesis occurs mainly in the mitochondria, but there also exists an alternative synthesis route for CDP-diacylglycerol that takes place in the endoplasmic reticulum. This second route may supplement this pathway. All membrane-localized enzymes are coloured dark green in the image. First, dihydroxyacetone phosphate (or glycerone phosphate) from glycolysis is used by the cytosolic enzyme glycerol-3-phosphate dehydrogenase [NAD(+)] to synthesize sn-glycerol 3-phosphate. Second, the mitochondrial outer membrane enzyme glycerol-3-phosphate acyltransferase esterifies an acyl-group to the sn-1 position of sn-glycerol 3-phosphate to form 1-acyl-sn-glycerol 3-phosphate (lysophosphatidic acid or LPA). Third, the enzyme 1-acyl-sn-glycerol-3-phosphate acyltransferase converts LPA into phosphatidic acid (PA or 1,2-diacyl-sn-glycerol 3-phosphate) by esterifying an acyl-group to the sn-2 position of the glycerol backbone. PA is then transferred to the inner mitochondrial membrane to continue cardiolipin synthesis. Fourth, magnesium-dependent phosphatidate cytidylyltransferase catalyzes the conversion of PA into CDP-diacylglycerol. Fifth, CDP-diacylglycerol--glycerol-3-phosphate 3-phosphatidyltransferase synthesizes phosphatidylglycerophosphate (PGP). Sixth, phosphatidylglycerophosphatase and protein-tyrosine phosphatase dephosphorylates PGP to form phosphatidylglycerol (PG). Last, cardiolipin synthase catalyzes the synthesis of cardiolipin by transferring a phosphatidyl group from a second CDP-diacylglycerol to PG. It requires a divalent metal cation cofactor.

Reactions among these elements
1. Dihydroxyacetone phosphate + NADH => Glycerol 3-phosphate + NAD; catalysed by Glycerol-3-phosphate dehydrogenase [NAD(+)], cytoplasmic (GPD1)

Proteins
Glycerol-3-phosphate dehydrogenase [NAD(+)], cytoplasmic (GPD1, P21695); 1-Acyl-sn-glycerol-3-phosphate acyltransferase epsilon (AGPAT5, Q9NUQ2); Phosphatidate cytidylyltransferase 2 (CDS2, O95674); CDP-diacylglycerol--glycerol-3-phosphate 3-phosphatidyltransferase, mitochondrial (PGS1, Q32NB8); Phosphatidylglycerophosphatase and protein-tyrosine phosphatase 1 (PTPMT1, Q8WUK0); Cardiolipin synthase (CRLS1, Q9UJA2); Glycerol-3-phosphate acyltransferase

Genes in the diagram
GPAM

Metabolites
CDP-DG(16:1(9Z)/14:0); CDP-DG(20:4(5Z,8Z,11Z,14Z)/20:4(5Z,8Z,11Z,14Z)); Coenzyme A; Cytidine monophosphate; Cytidine triphosphate; Dihydroxyacetone phosphate; Glycerol 3-phosphate; Hydrogen Ion; LysoPA(16:1(9Z)/0:0); NAD; NADH; PA(16:1(9Z)/14:0); PG(16:0/16:0); PGP(16:1(9Z)/14:0); Phosphate; Pyrophosphate; Tetradecanoyl-CoA ; Water

References
PMID 16678169, PMID 21173190, PMID 22409430, PMID 18238778, PMID 16460752, PMID 24549054, PMID 7772607, PMID 14702039, PMID 17974005